One subsystem of SRR9205621.asm1 (Gibbons-Lab/2021_microbiome_course_data), a genome-scale metabolic model of an organism or community that the file does not name: 16 reactions and 15 genes.
The model file names no subsystems; reactions are grouped by the subsystem or pathway that their identifiers have in BiGG, VMH, KEGG or MetaCyc, so a group may be only a fragment of its pathway.

- 2-Amino-4-hydroxy-6-(erythro-1,2,3-trihydroxypropyl)dihydropteridine triphosphate + 3 H2O => Dihydroneopterin + 2 H+ + 3 Phosphate in the cytosol. Alkaline phosphatase  Dihydroneopterin (EC 3.1.3.1), encoded by k141_35_4 or k141_57_4.
- Folate + NADPH + H+ => 7,8-Dihydrofolate + NADP+ in the cytosol. Folate reductase (EC 1.5.1.3), encoded by k141_46_93.
- 5-Formiminotetrahydrofolate + 2 H+ => 5,10-Methenyltetrahydrofolate + Ammonium in the cytosol. Formimidoyltransferase cyclodeaminase reversible (EC 4.3.1.4), encoded by k141_58_13.
- H2O + 5,10-Methenyltetrahydrofolate <=> 10-Formyltetrahydrofolate + H+ in the cytosol. Methenyltetrahydrofolate cyclohydrolase (EC 1.5.1.15, 3.5.4.9), encoded by k141_9_13.
- H2O + 5,10-Methenyltetrahydrofolate => 10-Formyltetrahydrofolate + H+ in the cytosol. Methenyltetrahydrofolate cyclohydrolase (EC 1.5.1.15, 3.5.4.9), encoded by k141_9_13.
- 5,10-Methylenetetrahydrofolate + NADP+ <=> 5,10-Methenyltetrahydrofolate + NADPH in the cytosol. Methylenetetrahydrofolate dehydrogenase (NADP) (EC 1.5.1.5), encoded by k141_9_13.
- H2O + 5,10-Methenyltetrahydrofolate => 5-Formyltetrahydrofolate + H+ in the cytosol. Tetrahydrofolate aminomethyltransferase (EC 2.1.2.10), encoded by k141_58_58.
- 5-Formyltetrahydrofolate + H+ => H2O + 5,10-Methenyltetrahydrofolate in the cytosol. Aminomethyltransferase (EC 2.1.2.10), encoded by k141_46_18.
- 5-Formyltetrahydrofolate + L-Glutamate => N-Formyl-L-glutamate + 5,6,7,8-Tetrahydrofolate in the cytosol. 5-Formyltetrahydrofolate (EC 2.1.2.5), encoded by k141_58_13.
- ATP + Formate + 5,6,7,8-Tetrahydrofolate => 10-Formyltetrahydrofolate + ADP + Phosphate in the cytosol. Formate-tetrahydrofolate ligase (EC 6.3.4.3), encoded by k141_9_13.
- Glycine + NAD+ + 5,6,7,8-Tetrahydrofolate => CO2 + 5,10-Methylenetetrahydrofolate + NADH + Ammonium in the cytosol. Glycine Cleavage System (EC 1.4.4.2, 1.8.1.4, 2.1.2.10), encoded by k141_19_257 or (k141_19_196 and k141_24_171 and k141_46_18) or (k141_19_196 and k141_19_257 and k141_24_171 and k141_46_18).
- 5,10-Methylenetetrahydrofolate + NAD+ => 5,10-Methenyltetrahydrofolate + NADH in the cytosol. Methylenetetrahydrofolate dehydrogenase  NAD (EC 1.5.1.15), encoded by k141_9_13.
- 2 H+ + 5,10-Methylenetetrahydrofolate + NADPH => 5-Methyltetrahydrofolate + NADP+ in the cytosol. 5 10 methylenetetrahydrofolatereductase  NADPH (EC 1.5.1.20), encoded by k141_66_139 or k141_66_140.
- Glycolaldehyde + H2O + NAD+ => Glycolate + 2 H+ + NADH in the cytosol. Glycolaldehyde dehydrogenase (EC 1.2.1.21), no gene assigned.
- 2 Amino 4 hydroxy 6 hydroxymethyl 7 8 dihydropteridine + ATP => 2 Amino 4 hydroxy 6 hydroxymethyl 7 8 dihydropteridine diphosphate + AMP + H+ in the cytosol. 2-amino-4-hydroxy-6-hydroxymethyldihydropteridine diphosphokinase, encoded by k141_49_138 or k141_49_210.
- 2 Amino 4 hydroxy 6 hydroxymethyl 7 8 dihydropteridine diphosphate + 4-Aminobenzoate => Dihydropteroate + Diphosphate in the cytosol. Dihydropteroate synthase (EC 2.5.1.15), encoded by k141_38_204.

Subsystem: Folate Metabolism